One subsystem of Eubacterium rectale (franciscozorrilla/Chalmers-iGEM2018), a genome-scale metabolic model of an organism or community that the file does not name: 12 reactions.

reaction | equation | compartment | EC | gene rule | PMID
Biomass Transport | Biomassere [c_ere] => Biomassere [e] | several | - | - | -
Boundary reactions, b, leaves the system: D-Glucose; Acetate; Ammonium; Hydrogen sulfide.
Boundary reactions, e, leaves the system: CO2; Biomassere; Butyrate; L-Lactate; H2.
Boundary reactions, e, both ways: H2O.
Boundary reactions, b, both ways: Phosphate.

Subsystem: Exchange reaction